One subsystem of CAG-269_sp904419495 (ParkinsonLab/Chicken_microbiome), a genome-scale metabolic model of an organism or community that the file does not name: 5 reactions and 1 gene.

reaction | equation | compartment | EC | gene rule | PMID
3-oxoadipate:NAD+ oxidoreductase | H+ + NADH + Maleylacetate -> NAD + 3-Oxoadipate | cytosol | 1.3.1.32 | k141_285_1453_29 | -
3-oxoadipate:NADP+ oxidoreductase | H+ + NADPH + Maleylacetate -> NADP + 3-Oxoadipate | cytosol | 1.3.1.32 | k141_285_1453_29 | -
vanillin:NAD oxidoreductase | H2O + NAD + Vanillin -> 2 H+ + NADH + Vanillate | cytosol | 1.2.1.67 | k141_285_1453_29 | -
Vanillin: NAD oxidoreductase (34dhbald) | H2O + NAD + Protocatechualdehyde <-> H+ + NADH + Protocatechuate | cytosol | 1.2.1.67 | k141_285_1453_29 | -
maleylacetate reductase | H+ + NADH + 5-Methylmaleylacetate -> NAD + 2-Methyl-3-oxoadipate | cytosol | 1.3.1.32 | k141_285_1453_29 | -

Subsystem: pinoresinol degradation